AGORA 1.03 Escherichia coli UTI89 (UPEC): Aminosugar metabolism
Organism: Escherichia coli UTI89 (UPEC)
14 reactions and 14 genes.

- N-Acetyl-D-glucosamine 1-phosphate + H+ + UTP => Diphosphate + UDP-N-acetyl-alpha-D-glucosamine(2-) in the cytosol. UDP-N-Acetylglucosamine Diphosphorylase (EC 2.7.7.23), encoded by 364106.8.peg.4191.
- UDP-N-acetyl-alpha-D-glucosamine(2-) <=> UDP-N-acetyl-D-mannosamine in the cytosol. UDP-N-acetylglucosamine 2-epimerase (EC 5.1.3.14), encoded by 364106.8.peg.3340 or 364106.8.peg.4237.
- H2O + UDP-N-acetyl-alpha-D-glucosamine(2-) <=> N-acetyl-D-mannosamine + H+ + UDP in the cytosol. UDP-N-acetyl-D-glucosamine 2-epimerase (Hydrolysis) (EC 3.2.1.183, 5.1.3.14, 5.1.3.7), encoded by 364106.8.peg.3340 or 364106.8.peg.4237.
- N-acetyl-D-mannosamine + H2O + Phosphoenolpyruvate => N-acetylneuraminate + phosphate in the cytosol. N-acetylneuraminate synthase, encoded by 364106.8.peg.3342.
- N-acetylneuraminate => N-acetyl-D-mannosamine + pyruvate in the cytosol. N-Acetylneuraminate lyase (EC 4.1.3.3), encoded by 364106.8.peg.3611.
- N-acetyl-D-mannosamine + ATP => N-acetyl-D-mannosamine 6-phosphate(2-) + ADP + H+ in the cytosol. N-Acetyl-D-Mannosamine Kinase (EC 2.7.1.60), encoded by 364106.8.peg.3608.
- N-acetyl-D-mannosamine 6-phosphate(2-) <=> N-acetyl-D-glucosamine 6-phosphate(2-) in the cytosol. N-acetylmannosamine 6-phosphate epimerase (EC 5.1.3.9), encoded by 364106.8.peg.3609.
- N-acetyl-D-glucosamine 6-phosphate(2-) + H2O => acetate + D-Glucosamine 6-phosphate in the cytosol. N-Acetylglucosamine-6-Phosphate Deacetylase (EC 3.5.1.25), encoded by 364106.8.peg.766.
- D-Glucosamine 6-phosphate + H2O => D-Fructose 6-phosphate + Ammonium in the cytosol. Glucosamine-6-Phosphate Deaminase (EC 3.5.99.6), encoded by 364106.8.peg.767.
- D-Fructose 6-phosphate + L-glutamine => D-Glucosamine 6-phosphate + L-glutamate(1-) in the cytosol. Glutamine-Fructose-6-Phosphate Transaminase (EC 2.6.1.16), encoded by 364106.8.peg.4190.
- N-acetylneuraminate + CTP => CMP-N-acetyl-beta-neuraminate(2-) + Diphosphate in the cytosol. CMP Sialic Acid Synthase, encoded by 364106.8.peg.3341.
- UDP-N-acetyl-alpha-D-glucosamine(2-) <=> UDP-N-acetyl-D-galactosamine(2-) in the cytosol. UDP-N-Acetylglucosamine 4-Epimerase (EC 5.1.3.2, 5.1.3.7), encoded by 364106.8.peg.844 or 364106.8.peg.844.
- (R)-3-Hydroxytetradecanoyl-[acyl-carrier protein] + UDP-N-acetyl-alpha-D-glucosamine(2-) <=> acyl carrier protein + UDP-3-O-(3-hydroxytetradecanoyl)-N-acetylglucosamine in the cytosol. UDP-N-acetylglucosamine acyltransferase (EC 2.3.1.129), encoded by 364106.8.peg.323.
- Phosphoenolpyruvate + UDP-N-acetyl-alpha-D-glucosamine(2-) <=> phosphate + UDP-N-acetyl-3-O-(1-carboxyvinyl)-D-glucosamine in the cytosol. UDP-N-acetylglucosamine 1-carboxyvinyltransferase (EC 2.5.1.7), encoded by 364106.8.peg.3581.